Pathway: Selenocompound metabolism - Sulfitobacter sp. CB2047
KEGG pathway sulb00450
Organism: Sulfitobacter sp. CB2047 (Prokaryotes > Bacteria > Alphaproteobacteria > Sulfitobacter)
The steps and any description are KEGG's general ones. This genome's genes are matched to them by orthology.
Only part of this genome's gene assignments is listed here.
Class: Metabolism > Metabolism of other amino acids

Reactions:
* L-Seryl-tRNA(Sec) + Selenophosphoric acid => L-Selenocysteinyl-tRNA(Sec). L-Seryl-tRNA(Sec) + Selenophosphoric acid <=> L-Selenocysteinyl-tRNA(Sec) + Orthophosphate (R08219, EC 2.9.1.1). Catalysed by L-seryl-tRNA(Ser) seleniumtransferase: selA (IV89_002919).
* L-Selenocystathionine => Selenohomocysteine. L-Selenocystathionine + H2O <=> Selenohomocysteine + Ammonia + Pyruvate (R04941, EC 4.4.1.13). Catalysed by cysteine-S-conjugate beta-lyase: IV89_000814.
